One subsystem of Eco_iAF1260 (opencobra/cobratoolbox), a genome-scale metabolic model of Escherichia coli str. K-12 substr. MG1655: 13 reactions and 24 genes.

reaction | equation | compartment | EC | gene rule | PMID
alanyl aminopeptidase cys gly | Cys_Gly + H2O -> L_Cysteine + Glycine | cytosol | 3.4.11.1, 3.4.11.2, 3.4.11.23 | pepN or pepD or pepA or pepB | -
Cysteine Desulfhydrase | L_Cysteine + H2O -> Hydrogen_sulfide + Ammonium + Pyruvate | cytosol | 4.4.1.1, 4.4.1.28, 4.4.1.8 | tnaA or metC | - Closed in the default model.
cysteine synthase | O Acetyl L serine + Hydrogen_sulfide -> Acetate + L_Cysteine + H | cytosol | 2.5.1.47, 2.5.1.65 | cysK or cysM | -
D cysteine desulfhydrase | D_Cysteine + H2O -> Hydrogen_sulfide + Ammonium + Pyruvate | cytosol | 4.4.1.15 | dcyD | -
L cysteine sulfinic acid desulfurase | 3 Sulfino L alanine + 2 H -> L_Alanine + sulfur_dioxide | cytosol | 4.1.1.12, 4.4.1.1 | csdA | -
3 mercaptopyruvate sulfurtransferase | Hydrogen_cyanide + Mercaptopyruvate -> H + Pyruvate + Thiocyanate | cytosol | 2.8.1.2 | sseA | -
Sulfate adenyltransferase | ATP + GTP + H2O + Sulfate -> Adenosine 5 phosphosulfate + GDP + Phosphate + Diphosphate | cytosol | 2.7.7.4 | cysN and cysD | -
adenylyl sulfate kinase | Adenosine 5 phosphosulfate + ATP -> ADP + H + 3 Phosphoadenylyl sulfate | cytosol | 2.7.1.25 | cysC | -
phosphoadenylyl sulfate reductase thioredoxin | 3 Phosphoadenylyl sulfate + Reduced_thioredoxin -> 2 H + Adenosine 3 5 bisphosphate + Sulfite + Oxidized_thioredoxin | cytosol | 1.8.4.8 | (cysH and trxC) or (cysH and trxA) | -
3 5 bisphosphate nucleotidase | H2O + Adenosine 3 5 bisphosphate -> AMP + Phosphate | cytosol | 3.1.3.7, 3.1.3.97 | - | -
sulfite reductase NADPH2 | 5 H + 3 Nicotinamide adenine dinucleotide phosphate reduced + Sulfite -> 3 H2O + Hydrogen_sulfide + 3 Nicotinamide adenine dinucleotide phosphate | cytosol | - | cysI and cysJ | -
phosphoadenylyl sulfate reductase glutaredoxin | glutaredoxin reduced + 3 Phosphoadenylyl sulfate -> glutaredoxin oxidized + 2 H + Adenosine 3 5 bisphosphate + Sulfite | cytosol | 1.8.4.8 | (cysH and grxA) or (cysH and grxB) or (cysH and grxD) or (cysH and grxC) | -
serine O acetyltransferase | Acetyl_CoA + L_Serine <-> O Acetyl L serine + Coenzyme_A | cytosol | 2.3.1.30 | cysE | -

Genes: cysC, pepN, pepD, pepA, pepB, dcyD, tnaA, metC, cysK, cysM, csdA, sseA, cysH, trxC, trxA, grxA, grxB, grxD, grxC, cysN, cysD, cysE, cysI, cysJ

Subsystem: Cysteine Metabolism